# Cardiolipin Biosynthesis CL(i-13:0/i-13:0/a-25:0/i-14:0) (SMP0057304, PW058225)

Organism: Homo sapiens
Category: Disease

## Steps
1. NADH + Dihydroxyacetone phosphate + Hydrogen Ion => NAD + Glycerol 3-phosphate; catalyst: Glycerol-3-phosphate dehydrogenase [NAD(+)], cytoplasmic (GPD1)
2. Isotridecanoyl-CoA + Glycerol 3-phosphate => Coenzyme A + LPA(i-13:0/0:0); catalyst: Glycerol-3-phosphate acyltransferase 1, mitochondrial (GPAM)
3. LPA(i-13:0/0:0) + Isotridecanoyl-CoA => Coenzyme A + PA(i-13:0/i-13:0); catalyst: 1-acyl-sn-glycerol-3-phosphate acyltransferase epsilon (AGPAT5)
4. Cytidine triphosphate + PA(i-13:0/i-13:0) => CDP-DG(i-13:0/i-13:0) + Pyrophosphate; catalyst: Phosphatidate cytidylyltransferase 2 (CDS2); EC 2.7.7.41
5. CDP-DG(i-13:0/i-13:0) + Glycerol 3-phosphate => Cytidine monophosphate + PGP(i-13:0/i-13:0); catalyst: CDP-diacylglycerol--glycerol-3-phosphate 3-phosphatidyltransferase, mitochondrial (PGS1); EC 2.7.8.5
6. Water + PGP(i-13:0/i-13:0) => Phosphate + PG(i-13:0/i-13:0); catalyst: Phosphatidylglycerophosphatase and protein-tyrosine phosphatase 1 (PTPMT1)
7. CDP-DG(a-25:0/i-14:0) + PG(i-13:0/i-13:0) => Cytidine monophosphate + CL(i-13:0/i-13:0/a-25:0/i-14:0); catalyst: Cardiolipin synthase (CRLS1)

## Linked pathways
Glycolysis via Dihydroxyacetone phosphate

## Proteins
Phosphatidate cytidylyltransferase 2 (CDS2, O95674); Cardiolipin synthase (CRLS1, Q9UJA2); CDP-diacylglycerol--glycerol-3-phosphate 3-phosphatidyltransferase, mitochondrial (PGS1, Q32NB8); Glycerol-3-phosphate acyltransferase 1, mitochondrial (GPAM, Q9HCL2); Glycerol-3-phosphate dehydrogenase [NAD(+)], cytoplasmic (GPD1, P21695); Phosphatidylglycerophosphatase and protein-tyrosine phosphatase 1 (PTPMT1, Q8WUK0); 1-acyl-sn-glycerol-3-phosphate acyltransferase epsilon (AGPAT5, Q9NUQ2)

## Metabolites
CDP-DG(a-25:0/i-14:0); CDP-DG(i-13:0/i-13:0); CL(i-13:0/i-13:0/a-25:0/i-14:0); Coenzyme A; Cytidine monophosphate; Cytidine triphosphate; Dihydroxyacetone phosphate; Glycerol 3-phosphate; Hydrogen Ion; Isotridecanoyl-CoA; LPA(i-13:0/0:0); NAD; NADH; PA(i-13:0/i-13:0); PG(i-13:0/i-13:0); PGP(i-13:0/i-13:0); Phosphate; Pyrophosphate; Water

## Description
Cardiolipin (CL) is an important component of the inner mitochondrial membrane where it constitutes about 20% of the total lipid composition. It is essential for the optimal function of numerous enzymes that are involved in mitochondrial energy metabolism. (Wikipedia) Cardiolipin biosynthesis occurs mainly in the mitochondria, but there also exists an alternative synthesis route for CDP-diacylglycerol that takes place in the endoplasmic reticulum. This second route may supplement this pathway. All membrane-localized enzymes are coloured dark green in the image. First, dihydroxyacetone phosphate (or glycerone phosphate) from glycolysis is used by the cytosolic enzyme glycerol-3-phosphate dehydrogenase [NAD(+)] to synthesize sn-glycerol 3-phosphate. Second, the mitochondrial outer membrane enzyme glycerol-3-phosphate acyltransferase esterifies an acyl-group to the sn-1 position of sn-glycerol 3-phosphate to form 1-acyl-sn-glycerol 3-phosphate (lysophosphatidic acid or LPA). Third, the enzyme 1-acyl-sn-glycerol-3-phosphate acyltransferase converts LPA into phosphatidic acid (PA or 1,2-diacyl-sn-glycerol 3-phosphate) by esterifying an acyl-group to the sn-2 position of the glycerol backbone. PA is then transferred to the inner mitochondrial membrane to continue cardiolipin synthesis. Fourth, magnesium-dependent phosphatidate cytidylyltransferase catalyzes the conversion of PA into CDP-diacylglycerol. Fifth, CDP-diacylglycerol--glycerol-3-phosphate 3-phosphatidyltransferase synthesizes phosphatidylglycerophosphate (PGP). Sixth, phosphatidylglycerophosphatase and protein-tyrosine phosphatase dephosphorylates PGP to form phosphatidylglycerol (PG). Last, cardiolipin synthase catalyzes the synthesis of cardiolipin by transferring a phosphatidyl group from a second CDP-diacylglycerol to PG. It requires a divalent metal cation cofactor. Newly synthesized cardiolipins undergo remodeling, a process carried out by the enzyme tafazzin. A mutated tafazzin gene disrupts this post-synthetic remodeling and causes Barth syndrome (BTHS), an X-linked human disease (PMID: 16973164). BTHS patients seem to lack acyl specificity and consequently, many potential cardiolipin species can exist (PMID: 16226238).

## References
PMID 16678169, PMID 21173190, PMID 22409430, PMID 18238778, PMID 16460752, PMID 24549054, PMID 7772607, PMID 14702039, PMID 17974005